A KEGG organism pathway
Organism: Raoultibacter timonensis (Prokaryotes > Bacteria > Actinomycetota > Raoultibacter)
Genes are placed on KEGG's reference pathway by orthology. The organism may not use every step.

Reactions
  Nitrogen => Ammonia. 16 ATP + Nitrogen + 8 Reduced ferredoxin + 8 H+ + 16 H2O <=> 16 Orthophosphate + 16 ADP + 8 Oxidized ferredoxin + 2 Ammonia + Hydrogen (R05185, EC 1.18.6.1). Catalysed by nitrogenase molybdenum-iron protein alpha chain: nifD (CE91St31_31410); nitrogenase iron protein NifH: nifH (CE91St31_31390); nitrogenase molybdenum-iron protein beta chain: nifK (CE91St31_31400).
  Nitrate => Nitrite. Nitrite + Acceptor + H2O <=> Nitrate + Reduced acceptor (R00798, EC 1.7.99.-). Catalysed by nitrate reductase (cytochrome): napA (CE91St31_16400).
  Nitrate => Nitrite. 2 Ferrocytochrome + Nitrate <=> 2 Ferricytochrome + Nitrite + H2O (R03071, EC 1.9.6.1). Catalysed by nitrate reductase (cytochrome): napA.
  Nitrite => Ammonia. Ammonia + 2 H2O + 6 Ferricytochrome c <=> Nitrite + 6 Ferrocytochrome c + 6 H+ (R05712, EC 1.7.2.2). Catalysed by nitrite reductase (cytochrome c-552): CE91St31_27660.

The pathway described above: Nitrogen cycle - Raoultibacter timonensis
KEGG pathway rts01310
Class: Pathway map

Modules complete in this genome
  Nitrogen fixation, nitrogen => ammonia (M00175)
